One subsystem of Path2Models BMID000000141052, a genome-scale metabolic model of Escherichia coli (strain ATCC 55124 / KO11): 3 reactions and 8 genes.
The model assigns no subsystems; reactions are grouped by the KEGG pathway of their KEGG reaction, so a group may be only a fragment of its pathway. Arrows are two-way because the pipeline did not curate directions.

- chorismate(2-) ⇌ isochorismate(2-) in the intracellular. chorismate hydroxymutase (EC 5.4.4.2, 5.4.99.6), encoded by EKO11_1498 or EKO11_3272 or MetaCyc_GI1Q_1531_MONOMER or MetaCyc_GI1Q_3336_MONOMER.
- H2O + isochorismate(2-) ⇌ 2,3-dihydroxy-2,3-dihydrobenzoate + pyruvate in the intracellular. Isochorismate pyruvate-hydrolase (EC 3.3.2.1), encoded by EKO11_3270 or MetaCyc_GI1Q_3334_MONOMER.
- H(+) + NADH(2-) + 2,3-dihydroxybenzoate ⇌ 2,3-dihydroxy-2,3-dihydrobenzoate + NAD(+) in the intracellular. 2,3-dihydro-2,3-dihydroxybenzoate:NAD+ oxidoreductase (EC 1.3.1.28), encoded by EKO11_3269 or MetaCyc_GI1Q_3333_MONOMER.

Subsystem: Biosynthesis of siderophore group nonribosomal peptides